A KEGG organism pathway
Organism: Gluconacetobacter diazotrophicus PA1 5 (JGI) (Prokaryotes > Bacteria > Alphaproteobacteria > Gluconacetobacter)
Genes are placed on KEGG's reference pathway by orthology. The organism may not use every step.

Reaction sequence 1 (genes listed for only part of it)
Step 1: L-Glutamate => 4-Aminobutanoate. Reaction R00261. No gene is listed for this step.
Step 2: 4-Aminobutanoate <=> Succinate semialdehyde. 4-Aminobutanoate + 2-Oxoglutarate <=> Succinate semialdehyde + L-Glutamate (R01648, EC 2.6.1.19). Catalysed by 4-aminobutyrate aminotransferase / (S)-3-amino-2-methylpropionate transaminase / 5-aminovalerate transaminase: Gdia_2341.
Step 3: Succinate semialdehyde => Succinate. Succinate semialdehyde + NAD+ + H2O <=> Succinate + NADH + H+ (R00713, EC 1.2.1.16). Catalysed by succinate-semialdehyde dehydrogenase / glutarate-semialdehyde dehydrogenase: Gdia_0727, Gdia_0912, Gdia_1587, Gdia_2400. Alternatively: Succinate semialdehyde + NADP+ + H2O <=> Succinate + NADPH + H+ (R00714, EC 1.2.1.16, 1.2.1.79). Catalysed by succinate-semialdehyde dehydrogenase / glutarate-semialdehyde dehydrogenase: Gdia_0727, Gdia_0912, Gdia_1587, Gdia_2400.

Further reactions
* Acetyl-CoA <=> Acetoacetyl-CoA. 2 Acetyl-CoA <=> CoA + Acetoacetyl-CoA (R00238, EC 2.3.1.9). Catalysed by acetyl-CoA C-acetyltransferase: Gdia_1951.
* Succinate <=> Fumarate. Quinone + Succinate <=> Hydroquinone + Fumarate (R02164, EC 1.3.5.1). Catalysed by succinate dehydrogenase flavoprotein subunit: Gdia_2107; succinate dehydrogenase iron-sulfur subunit: Gdia_2106; succinate dehydrogenase cytochrome b subunit: Gdia_2109; succinate dehydrogenase membrane anchor subunit: Gdia_2108.
* (R)-Malate <=> Pyruvate. (R)-Malate + NAD+ <=> Pyruvate + CO2 + NADH + H+ (R00215, EC 1.1.1.83). Catalysed by tartrate dehydrogenase/decarboxylase / D-malate dehydrogenase: Gdia_1585.
* Pyruvate => (S)-2-Acetolactate. (S)-2-Acetolactate + CO2 <=> 2 Pyruvate (R00226, EC 2.2.1.6). Catalysed by acetolactate synthase I/II/III large subunit: Gdia_1779; acetolactate synthase I/III small subunit: Gdia_1780.
* (R)-Acetoin <=> (R,R)-Butane-2,3-diol. (R,R)-Butane-2,3-diol + NAD+ <=> (R)-Acetoin + NADH + H+ (R02946, EC 1.1.1.4). Catalysed by meso-butanediol dehydrogenase / (S,S)-butanediol dehydrogenase / diacetyl reductase: Gdia_0838.
* Diacetyl => (R)-Acetoin. (R)-Acetoin + NAD+ <=> Diacetyl + NADH + H+ (R02855, EC 1.1.1.303). Catalysed by meso-butanediol dehydrogenase / (S,S)-butanediol dehydrogenase / diacetyl reductase: Gdia_0838.
* Diacetyl => (S)-Acetoin. Diacetyl + NADH + H+ <=> (S)-Acetoin + NAD+ (R09078, EC 1.1.1.304). Catalysed by meso-butanediol dehydrogenase / (S,S)-butanediol dehydrogenase / diacetyl reductase: Gdia_0838.
* (S)-Acetoin <=> (S,S)-Butane-2,3-diol. (S,S)-Butane-2,3-diol + NAD+ <=> (S)-Acetoin + NADH + H+ (R03707, EC 1.1.1.76). Catalysed by meso-butanediol dehydrogenase / (S,S)-butanediol dehydrogenase / diacetyl reductase: Gdia_0838.
* Butanoyl-CoA <=> Butanoylphosphate. Butanoyl-CoA + Orthophosphate <=> CoA + Butanoylphosphate (R01174, EC 2.3.1.19). Catalysed by phosphate butyryltransferase: Gdia_0382.
* Crotonoyl-CoA <=> (S)-3-Hydroxybutanoyl-CoA. (S)-3-Hydroxybutanoyl-CoA <=> Crotonoyl-CoA + H2O (R03026, EC 4.2.1.150). Catalysed by short-chain-enoyl-CoA hydratase: Gdia_2377.
* (R)-3-Hydroxybutanoyl-CoA <=> Acetoacetyl-CoA. (R)-3-Hydroxybutanoyl-CoA + NADP+ <=> Acetoacetyl-CoA + NADPH + H+ (R01977, EC 1.1.1.36). Catalysed by acetoacetyl-CoA reductase: Gdia_3065.
* (R)-3-Hydroxybutanoyl-CoA <=> Poly-beta-hydroxybutyrate. n (R)-3-Hydroxybutanoyl-CoA <=> Poly-beta-hydroxybutyrate + n CoA (R04254, EC 2.3.1.304). Catalysed by poly[(R)-3-hydroxyalkanoate] polymerase subunit PhaC: Gdia_3066.
* Succinyl-CoA <=> Succinate. Succinyl-CoA + Acetate <=> Acetyl-CoA + Succinate (R10343, EC 2.8.3.18). Catalysed by succinyl-CoA:acetate CoA-transferase: Gdia_0063.
* meso-2,3-Butanediol <=> (R)-Acetoin. meso-2,3-Butanediol + NAD+ <=> (R)-Acetoin + NADH + H+ (R10505, EC 1.1.1.-). Catalysed by meso-butanediol dehydrogenase / (S,S)-butanediol dehydrogenase / diacetyl reductase: Gdia_0838.

This pathway is Butanoate metabolism - Gluconacetobacter diazotrophicus PA1 5 (JGI).
KEGG pathway gdj00650
Class: Metabolism > Carbohydrate metabolism
